Cardiolipin Biosynthesis CL(8:0/a-15:0/23:0/a-25:0) (SMP0410358)

Organism: Mus musculus
Category: Metabolite Pathway / Metabolic

Description
Cardiolipin (CL) is an important component of the inner mitochondrial membrane where it constitutes about 20% of the total lipid composition. It is essential for the optimal function of numerous enzymes that are involved in mitochondrial energy metabolism (Wikipedia). Cardiolipin biosynthesis occurs mainly in the mitochondria, but there also exists an alternative synthesis route for CDP-diacylglycerol that takes place in the endoplasmic reticulum. This second route may supplement this pathway. All membrane-localized enzymes are coloured dark green in the image. First, dihydroxyacetone phosphate (or glycerone phosphate) from glycolysis is used by the cytosolic enzyme glycerol-3-phosphate dehydrogenase [NAD(+)] to synthesize sn-glycerol 3-phosphate. Second, the mitochondrial outer membrane enzyme glycerol-3-phosphate acyltransferase esterifies an acyl-group to the sn-1 position of sn-glycerol 3-phosphate to form 1-acyl-sn-glycerol 3-phosphate (lysophosphatidic acid or LPA). Third, the enzyme 1-acyl-sn-glycerol-3-phosphate acyltransferase converts LPA into phosphatidic acid (PA or 1,2-diacyl-sn-glycerol 3-phosphate) by esterifying an acyl-group to the sn-2 position of the glycerol backbone. PA is then transferred to the inner mitochondrial membrane to continue cardiolipin synthesis. Fourth, magnesium-dependent phosphatidate cytidylyltransferase catalyzes the conversion of PA into CDP-diacylglycerol. Fifth, CDP-diacylglycerol--glycerol-3-phosphate 3-phosphatidyltransferase synthesizes phosphatidylglycerophosphate (PGP). Sixth, phosphatidylglycerophosphatase and protein-tyrosine phosphatase dephosphorylates PGP to form phosphatidylglycerol (PG). Last, cardiolipin synthase catalyzes the synthesis of cardiolipin by transferring a phosphatidyl group from a second CDP-diacylglycerol to PG. It requires a divalent metal cation cofactor.

References
PMID 3027100, PMID 3755721, PMID 3015943, PMID 1721057, PMID 16682971, PMID 16141072